S75_minglc_871_04-11-2021 (andreas-wagner-uzh/community-assembly-2022): Exchange and demand reactions
Organism: an organism or community that the file does not name
314 reactions.

Boundary reactions, extracellular space, leaves the system: g3ps; Glucuronate; kdo2-lipid iva; D-Lactate; progly; 3'-CMP; octanoate; Succinate; Pyruvate; Acetaldehyde; malttr; hacolipa; acolipa; glyc3p; ttdca; din; udpacgal; gtp; for; chol; 3amp; glcr; no; 3gmp; gal; idon-L; fald; 3ump; tyr-L; trp-L; D-Malate; acmum; tyrp; tre; adn; cit; csn; fuc-L; arab-L; pppn; ins; udpgal; g3pi; galctn-L; dca; tma; butso3; so2; ddca; cgly; LalaDgluMdapDala; manglyc; adocbl; malthx; ala-L; gly; gthrd; fecrm; xyl-D; fe3; maltpt; no3; so3; cys-D; melib; lipa_cold; skm; feenter; asn-L; cytd; xylu-L; fe3dhbzs; feoxam; udpg; oxam; ptrc; thm; dgmp; ac; peamn; duri; cpgn; 4hba; acac; cys-L; uacgam; gmp; glyc; 3hcinnm; gam6p; his-L; eca4colipa; h2o2; etoh; gua; ade; ump; 23cump; sulfac; rib-D; acgam; 12ppd-R; nac; xmp; 12ppd-S; cbl1; 3hpppn; colipa; 4-hydroxy-5-methyl-3(2H)-furanone; gam; cpgn-un; metsox-S-L; dump; ser-D; cu; 2,5-Diaminopentanoate; tmao; thrp; halipa; fruur; gln-L; glyb; no2; 23cgmp; pro-L; acnam; hdca; n2o; lys-L; akg; hxan; frulys; ile-L; uri; mso3; pacald; lipa; lac-L; man6p; 23dappa; 26dap-M; glyald; taur; 23ccmp; enlipa; pnto-R; dimp; fe3hox; dtmp; glyc2p.

Boundary reactions, extracellular space, leaves the system: gdp; psclys; 2ddglcn; dms; nmn; ppt; mnl; Sorbitol; 5dglcn; alltn; acser; 34dhpac; hxa; tym; tartr-L; inost; g3pg; 14glucan; alaala; but; cmp; ppa; enter; ser-L; f6p; galct-D; anhgm; xtsn; etha; aacald; asp-L; ura; dAMP; fe3dcit; 4abut; metsox-R-L; rmn; 15dap; xan; dopa; glyclt; 23camp; fru; ocdcea; ocdca; galur; pser-L; dcyt; thr-L; hdcea; malt; fe3hox-un; tcynt; gal1p; hom-L; met-D; indole; r5p; g1p; dha; thym; g3pc; sucr; ttdcea; dgsn; lyx-L; acgam1p; orot; galctn-D; cyan; met-L; ppal; cynt; thymd; dad-2; isetac; Fumarate; tsul; leu-L; ethso3; h2s; LalaDgluMdap; gal-bD; ascb-L; pheme; imp; val-L; gsn; ala-B; glu-L; arg-L; dmso; all-D; amp; minohp; urea; acmana; arbtn; arbtn; g3pe; h2; dcmp; fecrm-un; Glycerate; 5'-deoxyribose; acgal; feoxam-un; galt; maltttr; lcts; agm; ala-D; glcn; mmet; spmd; glcur1p; udpglcur; g6p; acgal1p; phe-L; man; mal-L; 4hoxpacd; 3-Hydroxypropanoate; C01013; 5-Methylthio-D-ribose; C03089; L-alanine-D-glutamate; L-alanine-L-glutamate; Arbutin; C06186; Aerobactin; Biotin; C00120; N,N'-diacetylchitobiose; C01674; Core oligosaccharide lipid A diphosphate; fe3hox-un; feoxam-un; L-Galactonate; C15930; Lipoate; C00725; Methanol; C00132; metsox_S__L_e; L-Methionine Sulfoxide; Pyridoxamine; C00534; Pyridoxal; C00250; Pyridoxine; C00314; Quinate; C00296; D-tartrate; C02107.

Boundary reactions, extracellular space, both ways: mg2; o2; cu2; so4; glc-D; pi; h2o; ca2; co2; mobd; Chloride; fe2; mn2; ni2; zn2; cobalt2; k; h; nh4; Chloride; C00698.

Boundary reactions, cytosol, leaves the system: amob.